Nicotinate and nicotinamide metabolism in Anaerotruncus sp. CAG:390
Subsystem of 1262703.0 (lanl/friendlyNets), a genome-scale metabolic model of Anaerotruncus sp. CAG:390. It holds 13 reactions and 9 genes.
The model file names no subsystems; reactions are grouped by the subsystem or pathway that their identifiers have in BiGG, VMH, KEGG or MetaCyc, so a group may be only a fragment of its pathway.

1. Nicotinamide ribonucleotide phosphohydrolase, EC 3.1.3.5
   H2O + Nicotinamide ribonucleotide -> N-Ribosylnicotinamide + Phosphate  (cytosol)
   Genes: CDE06623.1

2. N-Ribosylnicotinamide:orthophosphate ribosyltransferase, EC 2.4.2.1
   Phosphate + N-Ribosylnicotinamide <-> H+ + Nicotinamide + Ribose 1-phosphate  (cytosol)
   Genes: CDE05716.1

3. Nicotinamide amidohydrolase, EC 3.5.1.19, 3.5.1.4
   Nicotinamide + H2O -> Niacin + NH3  (cytosol)
   Genes: CDE02607.1

4. nicotinic acid mononucleotide pyrophosphorylase, EC 2.4.2.11, 6.3.4.21
   H2O + ATP + PRPP + Niacin -> ADP + Phosphate + PPi + H+ + Nicotinate ribonucleotide  (cytosol)
   Genes: CDE02938.1

5. Nicotinate D-ribonucleotide phosphohydrolase, EC 3.1.3.5
   Nicotinate ribonucleotide + H2O -> Nicotinate D-ribonucleoside + Phosphate  (cytosol)
   Genes: CDE06623.1

6. Nicotinate D-ribonucleoside:orthophosphate ribosyltransferase, EC 2.4.2.1
   Phosphate + Nicotinate D-ribonucleoside <-> H+ + Niacin + Ribose 1-phosphate  (cytosol)
   Genes: CDE05716.1

7. Nicotinate D-ribonucleotide:diphosphate phosphoribosyltransferase, EC 2.4.2.11
   PPi + Nicotinate ribonucleotide <-> PRPP + Niacin  (cytosol)
   Genes: CDE02938.1

8. Nicotinamide-D-ribonucleotide amidohydrolase, EC 3.5.1.42
   H2O + Nicotinamide ribonucleotide <-> NH3 + Nicotinate ribonucleotide  (cytosol)
   Genes: CDE05808.1

9. ATP:nicotinamide-nucleotide adenylyltransferase, EC 2.7.7.1, 2.7.7.18
   ATP + Nicotinate ribonucleotide <-> Deamido-NAD + PPi  (cytosol)
   Genes: CDE05852.1

10. deamido-NAD+:ammonia ligase (AMP-forming), EC 6.3.1.5, 6.3.5.1
   ATP + NH3 + Deamido-NAD -> NAD + PPi + AMP + 2 H+  (cytosol)
   Genes: CDE06017.1

11. ATP:nicotinamide-nucleotide adenylyltransferase, EC 2.7.7.1, 2.7.7.18
   ATP + Nicotinamide ribonucleotide -> NAD + PPi  (cytosol)
   Genes: CDE05852.1

12. ATP:NAD+ 2'-phosphotransferase, EC 2.7.1.23
   ATP + NAD -> NADP + ADP + H+  (cytosol)
   Genes: CDE05280.1

13. L-aspartate:oxygen oxidoreductase, EC 1.4.3.16
   O2 + L-Aspartate -> Iminoaspartate + H2O2 + H+  (cytosol)
   Genes: CDE05658.1

Genes: CDE06623.1, CDE05808.1, CDE02607.1, CDE05852.1, CDE05716.1, CDE02938.1, CDE05280.1, CDE05658.1, CDE06017.1